One subsystem of AGORA 1.03 Prevotella veroralis DSM 19559, a genome-scale metabolic model of Prevotella veroralis DSM 19559: 7 reactions and 7 genes.

1. thiazole phosphate synthesis
   ATP + L-cysteine + 1-deoxy-D-xylulose 5-phosphate + L-tyrosine => 4-Hydroxy-benzyl alcohol + 4-Methyl-5-(2-phosphoethyl)-thiazole + L-alanine + AMP + CO2 + H2O + H+ + Diphosphate  (cytosol)
   Genes: unknown genes and g.29670.CDS.786

2. thiamine-phosphate diphosphorylase, EC 2.5.1.3
   2-Methyl-4-amino-5-hydroxymethylpyrimidine diphosphate + 4-Methyl-5-(2-phosphoethyl)-thiazole + H+ => Diphosphate + Thiamin monophosphate  (cytosol)
   Genes: 1122993.3.peg.1800

3. thiamine-phosphate kinase, EC 2.7.4.16
   ATP + Thiamin monophosphate => ADP + Thiamine diphosphate  (cytosol)
   Genes: g.29670.CDS.2065

4. Thiamin Pyrophosphokinase (Ec 2.7.6.2)
   ATP + Thiamin => AMP + H+ + Thiamine diphosphate  (cytosol)
   Genes: g.29670.CDS.982

5. thiaminase, EC 3.5.99.2
   H2O + Thiamin => 4-Amino-5-hydroxymethyl-2-methylpyrimidine + 4-Methyl-5-(2-hydroxyethyl)-thiazole + H+  (cytosol)
   Genes: g.29670.CDS.1446 or g.29670.CDS.1665

6. hydroxymethylpyrimidine kinase (ATP), EC 2.7.1.49
   4-Amino-5-hydroxymethyl-2-methylpyrimidine + ATP => 4-Amino-2-methyl-5-phosphomethylpyrimidine + ADP + H+  (cytosol)
   Genes: 1122993.3.peg.218

7. phosphomethylpyrimidine kinase, EC 2.7.4.7
   4-Amino-2-methyl-5-phosphomethylpyrimidine + ATP => 2-Methyl-4-amino-5-hydroxymethylpyrimidine diphosphate + ADP  (cytosol)
   Genes: 1122993.3.peg.218

Subsystem: Thiamine metabolism